Dermacoccus_nishinomiyaensis (opencobra/cobratoolbox): Cell wall biosynthesis
Organism: Dermacoccus nishinomiyaensis
34 reactions and 23 genes.

- CMP + 2 H+ + Plasmenylethanolamine <-> 1-Alkenyl-2-acylglycerol + CDP-ethanolamine(1-) in the cytosol. R07384, encoded by g.244937.CDS.1753.
- Ethanolamine -> acetaldehyde + Ammonium in the cytosol. Ethanolamine ammonia-lyase (EC 4.3.1.7), encoded by g.244937.CDS.762.
- Ethanolamine + phosphate -> (2-Aminoethyl)phosphonate + Hydrogen peroxide in the cytosol. Ethanolamine phosphorylase, encoded by g.244937.CDS.679 or g.244937.CDS.1518 or g.244937.CDS.813.
- Acetyl-CoA + D-Glucosamine 1-phosphate -> N-Acetyl-D-glucosamine 1-phosphate + CoA + H+ in the cytosol. glucosamine-1-phosphate N-acetyltransferase (EC 2.3.1.157, 2.3.1.4), encoded by g.244937.CDS.2344 and g.244937.CDS.2344.
- ATP + Ammonium + Undecaprenyl-diphospho-N-acetylmuramoyl-(N-acetylglucosamine)-L-alanyl-D-glutamyl-L-lysyl-D-alanyl-D-alanine -> ADP + H+ + phosphate + Undecaprenyl-diphospho-N-acetylmuramoyl-(N-acetylglucosamine)-L-alanyl-D-glutaminyl-L-lysyl-D-alanyl-D-alanine in the cytosol. glutamine synthetase (uaaAgld) (EC 6.3.1.2), encoded by g.244937.CDS.1392 or g.244937.CDS.1298.
- D-Glucosamine 1-phosphate <-> D-Glucosamine 6-phosphate in the cytosol. phosphoglucosamine mutase (EC 5.4.2.10), encoded by g.244937.CDS.50.
- dTDP-4-dehydro-6-deoxy-alpha-D-glucose(2-) -> dTDP-4-dehydro-6-deoxy-L-mannose(2-) in the cytosol. DTDP-4-Dehydrorhamnose 3, 5-Epimerase (EC 5.1.3.13), encoded by g.244937.CDS.930.
- Myristoyllipoteichoic acid (n=24), linked, unsubstituted + 24 UDP-N-acetyl-alpha-D-glucosamine(2-) <-> 24 H+ + Myristoyllipoteichoic acid (n=24), linked, N-acetyl-D-glucosamine + 24 UDP in the cytosol. myristoyl-lipoteichoic acid synthesis (n=24), linked, N-acetylglucosamine substituted, encoded by g.244937.CDS.1395.
- Palmitoyllipoteichoic acid (n=24), linked, unsubstituted + 24 UDP-N-acetyl-alpha-D-glucosamine(2-) <-> 24 H+ + Palmitoyllipoteichoic acid (n=24), linked, N-acetyl-D-glucosamine + 24 UDP in the cytosol. palmitoyl-lipoteichoic acid synthesis (n=24), linked, N-acetylglucosamine substituted, encoded by g.244937.CDS.1395.
- Stearoyllipoteichoic acid (n=24), linked, unsubstituted + 24 UDP-N-acetyl-alpha-D-glucosamine(2-) <-> 24 H+ + Stearoyllipoteichoic acid (n=24), linked, N-acetyl-D-glucosamine + 24 UDP in the cytosol. stearoyl-lipoteichoic acid synthesis (n=24), linked, N-acetylglucosamine substituted, encoded by g.244937.CDS.1395.
- Anteisopentadecanoyllipoteichoic acid (n=24), linked, unsubstituted + 24 UDP-N-acetyl-alpha-D-glucosamine(2-) <-> Anteisopentadecanoyllipoteichoic acid (n=24), linked, N-acetyl-D-glucosamine + 24 H+ + 24 UDP in the cytosol. anteisopentadecanoyl-lipoteichoic acid synthesis (n=24), linked, N-acetylglucosamine substituted, encoded by g.244937.CDS.1395.
- Anteisoheptadecanoyllipoteichoic acid (n=24), linked, unsubstituted + 24 UDP-N-acetyl-alpha-D-glucosamine(2-) <-> Anteisoheptadecanoyllipoteichoic acid (n=24), linked, N-acetyl-D-glucosamine + 24 H+ + 24 UDP in the cytosol. anteisoheptadecanoyl-lipoteichoic acid synthesis (n=24), linked, N-acetylglucosamine substituted, encoded by g.244937.CDS.1395.
- Isotetradecanoyllipoteichoic acid (n=24), linked, unsubstituted + 24 UDP-N-acetyl-alpha-D-glucosamine(2-) <-> 24 H+ + Isotetradecanoyllipoteichoic acid (n=24), linked, N-acetyl-D-glucosamine + 24 UDP in the cytosol. isotetradecanoyl-lipoteichoic acid synthesis (n=24), linked, N-acetylglucosamine substituted, encoded by g.244937.CDS.1395.
- Isopentadecanoyllipoteichoic acid (n=24), linked, unsubstituted + 24 UDP-N-acetyl-alpha-D-glucosamine(2-) <-> 24 H+ + Isopentadecanoyllipoteichoic acid (n=24), linked, N-acetyl-D-glucosamine + 24 UDP in the cytosol. isopentadecanoyl-lipoteichoic acid synthesis (n=24), linked, N-acetylglucosamine substituted, encoded by g.244937.CDS.1395.
- Isohexadecanoyllipoteichoic acid (n=24), linked, unsubstituted + 24 UDP-N-acetyl-alpha-D-glucosamine(2-) <-> 24 H+ + Isohexadecanoyllipoteichoic acid (n=24), linked, N-acetyl-D-glucosamine + 24 UDP in the cytosol. isohexadecanoyl-lipoteichoic acid synthesis (n=24), linked, N-acetylglucosamine substituted, encoded by g.244937.CDS.1395.
- Isoheptadecanoyllipoteichoic acid (n=24), linked, unsubstituted + 24 UDP-N-acetyl-alpha-D-glucosamine(2-) <-> 24 H+ + Isoheptadecanoyllipoteichoic acid (n=24), linked, N-acetyl-D-glucosamine + 24 UDP in the cytosol. isoheptadecanoyl-lipoteichoic acid synthesis (n=24), linked, N-acetylglucosamine substituted, encoded by g.244937.CDS.1395.
- Peptidoglycan polymer (n-1 subunits) + Prenol-45n teichoic acid-alanine substituted <-> glycerol teichoic acid (n=45), linked, D-ala substituted + Undecaprenyl phosphate in the cytosol. Teichoic acid D-alanine substituted export, encoded by unknown gene and g.244937.CDS.2115.
- UDP-N-acetyl-alpha-D-glucosamine(2-) + Undecaprenyl phosphate -> UMP + Undecaprenyl diphospho N-acetyl-glucosamine in the cytosol. UDP-N-acetylglucosamine:undecaprenylphosphate N-acetylglucosamine -1-phosphate transferase, encoded by g.244937.CDS.1395.
- UDP-N-acetylmuramoyl-L-alanyl-gamma-D-glutamyl-L-lysyl-D-alanyl-D-alanine + Undecaprenyl phosphate -> Undecaprenyl-diphospho-N-acetylmuramoyl-L-alanyl-gamma-D-glutamyl-L-lysyl-D-alanyl-D-alanine + UMP in the cytosol. phospho-N-acetylmuramoyl-pentapeptide-transferase (gamma-glutamate) (EC 2.7.8.13), encoded by g.244937.CDS.1753.
- Undecaprenyl-diphospho-N-acetylmuramoyl-L-alanyl-gamma-D-glutamyl-L-lysyl-D-alanyl-D-alanine + UDP-N-acetyl-alpha-D-glucosamine(2-) -> H+ + Undecaprenyl-diphospho-N-acetylmuramoyl-(N-acetylglucosamine)-L-alanyl-gamma-D-glutamyl-L-lysyl-D-alanyl-D-alanine + UDP in the cytosol. UDP-N-acetylglucosamine-N-acetylmuramyl-(pentapeptide)pyrophosphoryl-undecaprenol N-acetylglucosamine transferase (EC 2.4.1.227), encoded by g.244937.CDS.1836.
- ATP + Ammonium + Undecaprenyl-diphospho-N-acetylmuramoyl-(N-acetylglucosamine)-L-alanyl-gamma-D-glutamyl-L-lysyl-D-alanyl-D-alanine -> ADP + H+ + phosphate + Undecaprenyl-diphospho-N-acetylmuramoyl-(N-acetylglucosamine)-L-alanyl-D-isoglutaminyl-L-lysyl-D-alanyl-D-alanine in the cytosol. glutamine synthetase (uaaGgla) (EC 6.3.1.2, 6.3.5.-), encoded by g.244937.CDS.1392 or g.244937.CDS.1298.
- Undecaprenyl phosphate + UDP-N-acetylmuramoyl-L-alanyl-D-glutamyl-meso-2,6-diaminopimeloyl-D-alanyl-D-alanine -> Undecaprenyl-diphospho-N-acetylmuramoyl-L-alanyl-D-glutamyl-meso-2,6-diaminopimeloyl-D-alanyl-D-alanine + UMP in the cytosol. phospho-N-acetylmuramoyl-pentapeptide-transferase (meso-2,6-diaminopimelate) (EC 2.7.8.13), encoded by g.244937.CDS.1753.
- UDP-N-acetyl-alpha-D-glucosamine(2-) + Undecaprenyl-diphospho-N-acetylmuramoyl-L-alanyl-D-glutamyl-meso-2,6-diaminopimeloyl-D-alanyl-D-alanine -> H+ + Undecaprenyl-diphospho-N-acetylmuramoyl-(N-acetylglucosamine)-L-ala-D-glu-meso-2,6-diaminopimeloyl-D-ala-D-ala + UDP in the cytosol. UDP-N-acetylglucosamine-N-acetylmuramyl-(pentapeptide)pyrophosphoryl-undecaprenol N-acetylglucosamine transferase (EC 2.4.1.227), encoded by g.244937.CDS.1836.
- ATP + Ammonium + Undecaprenyl-diphospho-N-acetylmuramoyl-(N-acetylglucosamine)-L-ala-D-glu-meso-2,6-diaminopimeloyl-D-ala-D-ala -> ADP + H+ + phosphate + Undecaprenyl-diphospho-N-acetylmuramoyl-(N-acetylglucosamine)-L-alanyl-D-glutaminyl-meso-2,6-diaminopimeloyl-D-alanyl-D-alanine in the cytosol. glutamine synthetase (uaagmda) (EC 6.3.1.2), encoded by g.244937.CDS.1298 or g.244937.CDS.1392.
- Peptidoglycan polymer (n-1 subunits) + H+ + Undecaprenyl-diphospho-N-acetylmuramoyl-(N-acetylglucosamine)-L-ala-D-glu-meso-2,6-diaminopimeloyl-D-ala-D-ala -> Peptidoglycan polymer (n subunits) + CO2 + Undecaprenyl diphosphate in the cytosol. Peptidoglycan subunit synthesis, encoded by g.244937.CDS.2516 or g.244937.CDS.377.
- H2O + Undecaprenyl diphosphate -> H+ + phosphate + Undecaprenyl phosphate in the cytosol. undecaprenyl-diphosphatase, encoded by g.244937.CDS.1138.
- Peptidoglycan polymer (n-1 subunits) + Prenol-45n teichoic acid-glucose substituted <-> glycerol teichoic acid (n=45), linked, glucose substituted + Undecaprenyl phosphate in the cytosol. Teichoic acid glucose substituted export, encoded by g.244937.CDS.2115 and unknown gene.
- Peptidoglycan polymer (n-1 subunits) + Prenol-45n teichoic acid <-> glycerol teichoic acid (n=45), linked, unsubstituted + Undecaprenyl phosphate in the cytosol. Teichoic acid unsubstituted export, encoded by unknown gene and g.244937.CDS.2115.
- H+ + NADPH + UDP-N-acetyl-3-O-(1-carboxyvinyl)-D-glucosamine -> NADP+ + UDP-N-acetylmuramate in the cytosol. UDP-N-acetylenolpyruvoylglucosamine reductase (EC 1.3.1.98), encoded by g.244937.CDS.244.
- L-alanine + ATP + UDP-N-acetylmuramate -> ADP + H+ + phosphate + UDP-N-acetylmuramoyl-L-alanine in the cytosol. UDP-N-acetylmuramoyl-L-alanine synthetase (EC 6.3.2.8), encoded by g.244937.CDS.1331.
- ATP + D-Glutamate + UDP-N-acetylmuramoyl-L-alanine -> ADP + H+ + phosphate + UDP-N-acetylmuramoyl-L-alanyl-D-glutamate in the cytosol. UDP-N-acetylmuramoyl-L-alanyl-D-glutamate synthetase (EC 6.3.2.9), encoded by g.244937.CDS.1103.
- meso-2,6-Diaminoheptanedioate + ATP + UDP-N-acetylmuramoyl-L-alanyl-D-glutamate -> ADP + H+ + phosphate + UDP-N-acetylmuramoyl-L-alanyl-D-gamma-glutamyl-meso-2,6-diaminopimelate in the cytosol. UDP-N-acetylmuramoyl-L-alanyl-D-glutamyl-meso-2,6-diaminopimelate synthetase (EC 6.3.2.13), encoded by g.244937.CDS.42.
- D-Alanyl-D-alanine + ATP + UDP-N-acetylmuramoyl-L-alanyl-D-gamma-glutamyl-meso-2,6-diaminopimelate -> ADP + H+ + phosphate + UDP-N-acetylmuramoyl-L-alanyl-D-glutamyl-meso-2,6-diaminopimeloyl-D-alanyl-D-alanine in the cytosol. UDP-N-acetylmuramoyl-L-alanyl-D-glutamyl-meso-2,6-diaminopimeloyl-D-alanyl-D-alanine synthetase (EC 6.3.2.10), encoded by g.244937.CDS.1391.
- Farnesyl diphosphate + 8 Isopentenyl diphosphate -> 8 Diphosphate + Undecaprenyl diphosphate in the cytosol. Undecaprenyl diphosphate synthase (EC 2.5.1, 2.5.1.31, 2.5.1.), encoded by g.244937.CDS.1821 or g.244937.CDS.2194.